Metabolic pathways - Aquincola tertiaricarbonis (part 1 of 9)
KEGG pathway ater01100
Organism: Aquincola tertiaricarbonis (Prokaryotes > Bacteria > Betaproteobacteria > Aquincola)
The steps and any description are KEGG's general ones. This genome's genes are matched to them by orthology.
Class: Pathway map

## Fatty acid biosynthesis, elongation (module M00083, complete in this genome)
(1) Acetyl-[acyl-carrier protein] + Malonyl-[acyl-carrier protein] <=> Acetoacetyl-[acp]. Acetyl-[acyl-carrier protein] + Malonyl-[acyl-carrier protein] <=> Acetoacetyl-[acp] + CO2 + Acyl-carrier protein (R04355, EC 2.3.1.179). Catalysed by 3-oxoacyl-[acyl-carrier-protein] synthase II: fabF (MW290_27205).
(2) Acetoacetyl-[acp] <=> (3R)-3-Hydroxybutanoyl-[acyl-carrier protein]. (3R)-3-Hydroxybutanoyl-[acyl-carrier protein] + NADP+ <=> Acetoacetyl-[acp] + NADPH + H+ (R04533, EC 1.1.1.100). Catalysed by 3-oxoacyl-[acyl-carrier protein] reductase: MW290_06340, MW290_06660, fabG (MW290_13975), MW290_20210, MW290_21250, MW290_23285, fabG (MW290_27215), fabG (MW290_27740).
(3) (3R)-3-Hydroxybutanoyl-[acyl-carrier protein] <=> But-2-enoyl-[acyl-carrier protein]. (3R)-3-Hydroxybutanoyl-[acyl-carrier protein] <=> But-2-enoyl-[acyl-carrier protein] + H2O (R04428, EC 4.2.1.59). Catalysed by 3-hydroxyacyl-[acyl-carrier-protein] dehydratase: fabZ (MW290_24150).
(4) But-2-enoyl-[acyl-carrier protein] <=> Butyryl-[acp]. Butyryl-[acp] + NAD+ <=> But-2-enoyl-[acyl-carrier protein] + NADH + H+ (R04429, EC 1.3.1.9). Catalysed by enoyl-[acyl-carrier protein] reductase I: fabI (MW290_01220), fabI (MW290_03955), fabI (MW290_13010). Alternatively: Butyryl-[acp] + NADP+ <=> But-2-enoyl-[acyl-carrier protein] + NADPH + H+ (R04430, EC 1.3.1.10). Catalysed by enoyl-[acyl-carrier protein] reductase I: fabI.
(5) Butyryl-[acp] + Malonyl-[acyl-carrier protein] <=> 3-Oxohexanoyl-[acp]. Butyryl-[acp] + Malonyl-[acyl-carrier protein] <=> 3-Oxohexanoyl-[acp] + CO2 + Acyl-carrier protein (R04952, EC 2.3.1.179). Catalysed by 3-oxoacyl-[acyl-carrier-protein] synthase II: fabF.
(6) 3-Oxohexanoyl-[acp] <=> (3R)-3-Hydroxyhexanoyl-[acyl-carrier protein]. (3R)-3-Hydroxyhexanoyl-[acyl-carrier protein] + NADP+ <=> 3-Oxohexanoyl-[acp] + NADPH + H+ (R04953, EC 1.1.1.100). Catalysed by 3-oxoacyl-[acyl-carrier protein] reductase: MW290_06340, MW290_06660, fabG, MW290_20210, MW290_21250, MW290_23285.
(7) (3R)-3-Hydroxyhexanoyl-[acyl-carrier protein] <=> trans-Hex-2-enoyl-[acp]. (3R)-3-Hydroxyhexanoyl-[acyl-carrier protein] <=> trans-Hex-2-enoyl-[acp] + H2O (R04954, EC 4.2.1.59). Catalysed by 3-hydroxyacyl-[acyl-carrier-protein] dehydratase: fabZ.
(8) trans-Hex-2-enoyl-[acp] <=> Hexanoyl-[acp]. Hexanoyl-[acp] + NAD+ <=> trans-Hex-2-enoyl-[acp] + NADH + H+ (R04955, EC 1.3.1.9). Catalysed by enoyl-[acyl-carrier protein] reductase I: fabI. Alternatively: Hexanoyl-[acp] + NADP+ <=> trans-Hex-2-enoyl-[acp] + NADPH + H+ (R04956, EC 1.3.1.10). Catalysed by enoyl-[acyl-carrier protein] reductase I: fabI.
(9) Hexanoyl-[acp] + Malonyl-[acyl-carrier protein] <=> 3-Oxooctanoyl-[acp]. Hexanoyl-[acp] + Malonyl-[acyl-carrier protein] <=> 3-Oxooctanoyl-[acp] + CO2 + Acyl-carrier protein (R04957, EC 2.3.1.179). Catalysed by 3-oxoacyl-[acyl-carrier-protein] synthase II: fabF.
(10) 3-Oxooctanoyl-[acp] <=> (3R)-3-Hydroxyoctanoyl-[acyl-carrier protein]. (3R)-3-Hydroxyoctanoyl-[acyl-carrier protein] + NADP+ <=> 3-Oxooctanoyl-[acp] + NADPH + H+ (R04536, EC 1.1.1.100). Catalysed by 3-oxoacyl-[acyl-carrier protein] reductase: MW290_06340, MW290_06660, fabG, MW290_20210, MW290_21250, MW290_23285.
(11) (3R)-3-Hydroxyoctanoyl-[acyl-carrier protein] <=> trans-Oct-2-enoyl-[acp]. (3R)-3-Hydroxyoctanoyl-[acyl-carrier protein] <=> trans-Oct-2-enoyl-[acp] + H2O (R04537, EC 4.2.1.59). Catalysed by 3-hydroxyacyl-[acyl-carrier-protein] dehydratase: fabZ.
(12) trans-Oct-2-enoyl-[acp] <=> Octanoyl-[acp]. Octanoyl-[acp] + NAD+ <=> trans-Oct-2-enoyl-[acp] + NADH + H+ (R04958, EC 1.3.1.9). Catalysed by enoyl-[acyl-carrier protein] reductase I: fabI. Alternatively: Octanoyl-[acp] + NADP+ <=> trans-Oct-2-enoyl-[acp] + NADPH + H+ (R04959, EC 1.3.1.10). Catalysed by enoyl-[acyl-carrier protein] reductase I: fabI.
(13) Octanoyl-[acp] + Malonyl-[acyl-carrier protein] <=> 3-Oxodecanoyl-[acp]. Octanoyl-[acp] + Malonyl-[acyl-carrier protein] <=> 3-Oxodecanoyl-[acp] + CO2 + Acyl-carrier protein (R04960, EC 2.3.1.179). Catalysed by 3-oxoacyl-[acyl-carrier-protein] synthase II: fabF.
(14) 3-Oxodecanoyl-[acp] <=> (3R)-3-Hydroxydecanoyl-[acyl-carrier protein]. (3R)-3-Hydroxydecanoyl-[acyl-carrier protein] + NADP+ <=> 3-Oxodecanoyl-[acp] + NADPH (R04534, EC 1.1.1.100). Catalysed by 3-oxoacyl-[acyl-carrier protein] reductase: MW290_06340, MW290_06660, fabG, MW290_20210, MW290_21250, MW290_23285.
(15) (3R)-3-Hydroxydecanoyl-[acyl-carrier protein] <=> trans-Dec-2-enoyl-[acp]. (3R)-3-Hydroxydecanoyl-[acyl-carrier protein] <=> trans-Dec-2-enoyl-[acp] + H2O (R04535, EC 4.2.1.59). Catalysed by 3-hydroxyacyl-[acyl-carrier-protein] dehydratase: fabZ.
(16) trans-Dec-2-enoyl-[acp] <=> Decanoyl-[acp]. Decanoyl-[acp] + NAD+ <=> trans-Dec-2-enoyl-[acp] + NADH + H+ (R04961, EC 1.3.1.9). Catalysed by enoyl-[acyl-carrier protein] reductase I: fabI. Alternatively: Decanoyl-[acp] + NADP+ <=> trans-Dec-2-enoyl-[acp] + NADPH + H+ (R04962, EC 1.3.1.10). Catalysed by enoyl-[acyl-carrier protein] reductase I: fabI.
(17) Decanoyl-[acp] + Malonyl-[acyl-carrier protein] <=> 3-Oxododecanoyl-[acp]. Decanoyl-[acp] + Malonyl-[acyl-carrier protein] <=> 3-Oxododecanoyl-[acp] + CO2 + Acyl-carrier protein (R04963, EC 2.3.1.179). Catalysed by 3-oxoacyl-[acyl-carrier-protein] synthase II: fabF.
(18) 3-Oxododecanoyl-[acp] <=> (3R)-3-Hydroxydodecanoyl-[acyl-carrier protein]. (3R)-3-Hydroxydodecanoyl-[acyl-carrier protein] + NADP+ <=> 3-Oxododecanoyl-[acp] + NADPH + H+ (R04964, EC 1.1.1.100). Catalysed by 3-oxoacyl-[acyl-carrier protein] reductase: MW290_06340, MW290_06660, fabG, MW290_20210, MW290_21250, MW290_23285.
(19) (3R)-3-Hydroxydodecanoyl-[acyl-carrier protein] <=> trans-Dodec-2-enoyl-[acp]. (3R)-3-Hydroxydodecanoyl-[acyl-carrier protein] <=> trans-Dodec-2-enoyl-[acp] + H2O (R04965, EC 4.2.1.59). Catalysed by 3-hydroxyacyl-[acyl-carrier-protein] dehydratase: fabZ.
(20) trans-Dodec-2-enoyl-[acp] <=> Dodecanoyl-[acyl-carrier protein]. Dodecanoyl-[acyl-carrier protein] + NAD+ <=> trans-Dodec-2-enoyl-[acp] + NADH + H+ (R04724, EC 1.3.1.9). Catalysed by enoyl-[acyl-carrier protein] reductase I: fabI. Alternatively: Dodecanoyl-[acyl-carrier protein] + NADP+ <=> trans-Dodec-2-enoyl-[acp] + NADPH + H+ (R04725, EC 1.3.1.10). Catalysed by enoyl-[acyl-carrier protein] reductase I: fabI.
(21) Dodecanoyl-[acyl-carrier protein] + Malonyl-[acyl-carrier protein] <=> 3-Oxotetradecanoyl-[acp]. Dodecanoyl-[acyl-carrier protein] + Malonyl-[acyl-carrier protein] <=> 3-Oxotetradecanoyl-[acp] + CO2 + Acyl-carrier protein (R04726, EC 2.3.1.179). Catalysed by 3-oxoacyl-[acyl-carrier-protein] synthase II: fabF.
(22) 3-Oxotetradecanoyl-[acp] <=> (3R)-3-Hydroxytetradecanoyl-[acyl-carrier protein]. (3R)-3-Hydroxytetradecanoyl-[acyl-carrier protein] + NADP+ <=> 3-Oxotetradecanoyl-[acp] + NADPH + H+ (R04566, EC 1.1.1.100). Catalysed by 3-oxoacyl-[acyl-carrier protein] reductase: MW290_06340, MW290_06660, fabG, MW290_20210, MW290_21250, MW290_23285.
(23) (3R)-3-Hydroxytetradecanoyl-[acyl-carrier protein] <=> trans-Tetradec-2-enoyl-[acp]. (3R)-3-Hydroxytetradecanoyl-[acyl-carrier protein] <=> trans-Tetradec-2-enoyl-[acp] + H2O (R04568, EC 4.2.1.59). Catalysed by 3-hydroxyacyl-[acyl-carrier-protein] dehydratase: fabZ.
(24) trans-Tetradec-2-enoyl-[acp] <=> Tetradecanoyl-[acp]. Tetradecanoyl-[acp] + NAD+ <=> trans-Tetradec-2-enoyl-[acp] + NADH + H+ (R04966, EC 1.3.1.9). Catalysed by enoyl-[acyl-carrier protein] reductase I: fabI. Alternatively: Tetradecanoyl-[acp] + NADP+ <=> trans-Tetradec-2-enoyl-[acp] + NADPH + H+ (R04967, EC 1.3.1.10). Catalysed by enoyl-[acyl-carrier protein] reductase I: fabI.
(25) Tetradecanoyl-[acp] + Malonyl-[acyl-carrier protein] <=> 3-Oxohexadecanoyl-[acp]. Tetradecanoyl-[acp] + Malonyl-[acyl-carrier protein] <=> 3-Oxohexadecanoyl-[acp] + CO2 + Acyl-carrier protein (R04968, EC 2.3.1.179). Catalysed by 3-oxoacyl-[acyl-carrier-protein] synthase II: fabF.
(26) 3-Oxohexadecanoyl-[acp] <=> (3R)-3-Hydroxypalmitoyl-[acyl-carrier protein]. (3R)-3-Hydroxypalmitoyl-[acyl-carrier protein] + NADP+ <=> 3-Oxohexadecanoyl-[acp] + NADPH + H+ (R04543, EC 1.1.1.100). Catalysed by 3-oxoacyl-[acyl-carrier protein] reductase: MW290_06340, MW290_06660, fabG, MW290_20210, MW290_21250, MW290_23285.
(27) (3R)-3-Hydroxypalmitoyl-[acyl-carrier protein] <=> trans-Hexadec-2-enoyl-[acp]. (3R)-3-Hydroxypalmitoyl-[acyl-carrier protein] <=> trans-Hexadec-2-enoyl-[acp] + H2O (R04544, EC 4.2.1.59). Catalysed by 3-hydroxyacyl-[acyl-carrier-protein] dehydratase: fabZ.
(28) trans-Hexadec-2-enoyl-[acp] <=> Hexadecanoyl-[acp]. Hexadecanoyl-[acp] + NAD+ <=> trans-Hexadec-2-enoyl-[acp] + NADH + H+ (R04969, EC 1.3.1.9). Catalysed by enoyl-[acyl-carrier protein] reductase I: fabI. Alternatively: Hexadecanoyl-[acp] + NADP+ <=> trans-Hexadec-2-enoyl-[acp] + NADPH + H+ (R04970, EC 1.3.1.10). Catalysed by enoyl-[acyl-carrier protein] reductase I: fabI.

## beta-Oxidation (module M00087, complete in this genome)
(1) Palmitoyl-CoA <=> trans-Hexadec-2-enoyl-CoA. Palmitoyl-CoA + FAD <=> trans-Hexadec-2-enoyl-CoA + FADH2 (R01279, EC 1.3.8.7). Catalysed by acyl-CoA dehydrogenase: MW290_03260, MW290_18365, MW290_30850.
(2) trans-Hexadec-2-enoyl-CoA <=> (S)-3-Hydroxyhexadecanoyl-CoA. (S)-3-Hydroxyhexadecanoyl-CoA <=> trans-Hexadec-2-enoyl-CoA + H2O (R04738, EC 4.2.1.17). Catalysed by enoyl-CoA hydratase: MW290_27470.
(3) (S)-3-Hydroxyhexadecanoyl-CoA <=> 3-Oxopalmitoyl-CoA. (S)-3-Hydroxyhexadecanoyl-CoA + NAD+ <=> 3-Oxopalmitoyl-CoA + NADH + H+ (R04737, EC 1.1.1.35). Catalysed by 3-hydroxyacyl-CoA dehydrogenase: MW290_19855, MW290_29315, MW290_31870.
(4) 3-Oxopalmitoyl-CoA <=> Tetradecanoyl-CoA + Acetyl-CoA. Tetradecanoyl-CoA + Acetyl-CoA <=> CoA + 3-Oxopalmitoyl-CoA (R03991, EC 2.3.1.16). Catalysed by acetyl-CoA acyltransferase: MW290_19860, MW290_31865, MW290_29310.
(5) Tetradecanoyl-CoA <=> trans-Tetradec-2-enoyl-CoA. Tetradecanoyl-CoA + FAD <=> trans-Tetradec-2-enoyl-CoA + FADH2 (R03990, EC 1.3.8.7). Catalysed by acyl-CoA dehydrogenase: MW290_03260, MW290_18365, MW290_30850.
(6) trans-Tetradec-2-enoyl-CoA <=> (S)-3-Hydroxytetradecanoyl-CoA. (S)-3-Hydroxytetradecanoyl-CoA <=> trans-Tetradec-2-enoyl-CoA + H2O (R04740, EC 4.2.1.17). Catalysed by enoyl-CoA hydratase: MW290_27470.
(7) (S)-3-Hydroxytetradecanoyl-CoA <=> 3-Oxotetradecanoyl-CoA. (S)-3-Hydroxytetradecanoyl-CoA + NAD+ <=> 3-Oxotetradecanoyl-CoA + NADH (R04739, EC 1.1.1.35). Catalysed by 3-hydroxyacyl-CoA dehydrogenase: MW290_19855, MW290_29315, MW290_31870.
(8) 3-Oxotetradecanoyl-CoA <=> Lauroyl-CoA + Acetyl-CoA. Lauroyl-CoA + Acetyl-CoA <=> CoA + 3-Oxotetradecanoyl-CoA (R03858, EC 2.3.1.16). Catalysed by acetyl-CoA acyltransferase: MW290_19860, MW290_31865, MW290_29310.
(9) Lauroyl-CoA <=> 2-trans-Dodecenoyl-CoA. Lauroyl-CoA + FAD <=> 2-trans-Dodecenoyl-CoA + FADH2 (R03857, EC 1.3.8.7). Catalysed by acyl-CoA dehydrogenase: MW290_03260, MW290_18365, MW290_30850.
(10) 2-trans-Dodecenoyl-CoA <=> (S)-3-Hydroxydodecanoyl-CoA. (S)-3-Hydroxydodecanoyl-CoA <=> 2-trans-Dodecenoyl-CoA + H2O (R04170, EC 4.2.1.17). Catalysed by enoyl-CoA hydratase: MW290_27470.
(11) (S)-3-Hydroxydodecanoyl-CoA <=> 3-Oxododecanoyl-CoA. (S)-3-Hydroxydodecanoyl-CoA + NAD+ <=> 3-Oxododecanoyl-CoA + NADH + H+ (R04741, EC 1.1.1.35). Catalysed by 3-hydroxyacyl-CoA dehydrogenase: MW290_19855, MW290_29315, MW290_31870.
(12) 3-Oxododecanoyl-CoA <=> Decanoyl-CoA + Acetyl-CoA. Decanoyl-CoA + Acetyl-CoA <=> CoA + 3-Oxododecanoyl-CoA (R04742, EC 2.3.1.16). Catalysed by acetyl-CoA acyltransferase: MW290_19860, MW290_31865, MW290_29310.
(13) Decanoyl-CoA <=> trans-Dec-2-enoyl-CoA. Decanoyl-CoA + FAD <=> trans-Dec-2-enoyl-CoA + FADH2 (R04754, EC 1.3.8.7). Catalysed by acyl-CoA dehydrogenase: MW290_03260, MW290_18365, MW290_30850.
(14) trans-Dec-2-enoyl-CoA <=> (S)-Hydroxydecanoyl-CoA. (S)-Hydroxydecanoyl-CoA <=> trans-Dec-2-enoyl-CoA + H2O (R04744, EC 4.2.1.17). Catalysed by enoyl-CoA hydratase: MW290_27470.
(15) (S)-Hydroxydecanoyl-CoA <=> 3-Oxodecanoyl-CoA. (S)-Hydroxydecanoyl-CoA + NAD+ <=> 3-Oxodecanoyl-CoA + NADH + H+ (R04743, EC 1.1.1.35). Catalysed by 3-hydroxyacyl-CoA dehydrogenase: MW290_19855, MW290_29315, MW290_31870.
(16) 3-Oxodecanoyl-CoA <=> Octanoyl-CoA + Acetyl-CoA. Octanoyl-CoA + Acetyl-CoA <=> CoA + 3-Oxodecanoyl-CoA (R03778, EC 2.3.1.16). Catalysed by acetyl-CoA acyltransferase: MW290_19860, MW290_31865, MW290_29310.
(17) Octanoyl-CoA <=> trans-Oct-2-enoyl-CoA. Octanoyl-CoA + FAD <=> trans-Oct-2-enoyl-CoA + FADH2 (R03777, EC 1.3.8.7). Catalysed by acyl-CoA dehydrogenase: MW290_03260, MW290_18365, MW290_30850.
(18) trans-Oct-2-enoyl-CoA <=> (S)-3-Hydroxyoctanoyl-CoA. (S)-3-Hydroxyoctanoyl-CoA <=> trans-Oct-2-enoyl-CoA + H2O (R04746, EC 4.2.1.17). Catalysed by enoyl-CoA hydratase: MW290_27470.
(19) (S)-3-Hydroxyoctanoyl-CoA <=> 3-Oxooctanoyl-CoA. (S)-3-Hydroxyoctanoyl-CoA + NAD+ <=> 3-Oxooctanoyl-CoA + NADH + H+ (R04745, EC 1.1.1.35). Catalysed by 3-hydroxyacyl-CoA dehydrogenase: MW290_19855, MW290_29315, MW290_31870.
(20) 3-Oxooctanoyl-CoA <=> Hexanoyl-CoA + Acetyl-CoA. Hexanoyl-CoA + Acetyl-CoA <=> CoA + 3-Oxooctanoyl-CoA (R04747, EC 2.3.1.16). Catalysed by acetyl-CoA acyltransferase: MW290_19860, MW290_31865, MW290_29310.
(21) Hexanoyl-CoA <=> trans-Hex-2-enoyl-CoA. Hexanoyl-CoA + FAD <=> trans-Hex-2-enoyl-CoA + FADH2 (R04751, EC 1.3.8.1, 1.3.8.7). Catalysed by butyryl-CoA dehydrogenase: MW290_17015; acyl-CoA dehydrogenase: MW290_03260, MW290_18365, MW290_30850.
(22) trans-Hex-2-enoyl-CoA <=> (S)-Hydroxyhexanoyl-CoA. (S)-Hydroxyhexanoyl-CoA <=> trans-Hex-2-enoyl-CoA + H2O (R04749, EC 4.2.1.17). Catalysed by enoyl-CoA hydratase: MW290_27470.
(23) (S)-Hydroxyhexanoyl-CoA <=> 3-Oxohexanoyl-CoA. (S)-Hydroxyhexanoyl-CoA + NAD+ <=> 3-Oxohexanoyl-CoA + NADH + H+ (R04748, EC 1.1.1.35). Catalysed by 3-hydroxyacyl-CoA dehydrogenase: MW290_19855, MW290_29315, MW290_31870.
(24) 3-Oxohexanoyl-CoA <=> Butanoyl-CoA + Acetyl-CoA. Acetyl-CoA + Butanoyl-CoA <=> CoA + 3-Oxohexanoyl-CoA (R01177, EC 2.3.1.16, 2.3.1.9). Catalysed by acetyl-CoA C-acetyltransferase: MW290_04390, MW290_12260, MW290_17005, MW290_19595, MW290_19860, MW290_31865; acetyl-CoA acyltransferase: MW290_19860, MW290_31865, MW290_29310.
(25) Butanoyl-CoA <=> Crotonoyl-CoA. Butanoyl-CoA + FAD <=> FADH2 + Crotonoyl-CoA (R01175, EC 1.3.8.1, 1.3.8.7). Catalysed by butyryl-CoA dehydrogenase: MW290_17015; acyl-CoA dehydrogenase: MW290_03260, MW290_18365, MW290_30850.
(26) Crotonoyl-CoA <=> (S)-3-Hydroxybutanoyl-CoA. (S)-3-Hydroxybutanoyl-CoA <=> Crotonoyl-CoA + H2O (R03026, EC 4.2.1.17). Catalysed by enoyl-CoA hydratase: MW290_27470.
(27) (S)-3-Hydroxybutanoyl-CoA <=> Acetoacetyl-CoA. (S)-3-Hydroxybutanoyl-CoA + NAD+ <=> Acetoacetyl-CoA + NADH + H+ (R01975, EC 1.1.1.35). Catalysed by 3-hydroxyacyl-CoA dehydrogenase: MW290_19855, MW290_29315, MW290_31870.
(28) Acetoacetyl-CoA <=> Acetyl-CoA. 2 Acetyl-CoA <=> CoA + Acetoacetyl-CoA (R00238, EC 2.3.1.16, 2.3.1.9). Catalysed by acetyl-CoA C-acetyltransferase: MW290_04390, MW290_12260, MW290_17005, MW290_19595, MW290_19860, MW290_31865; acetyl-CoA acyltransferase: MW290_19860, MW290_31865, MW290_29310.

## Reductive pentose phosphate cycle (Calvin cycle) (module M00165, complete in this genome)
(1) CO2 + D-Ribulose 1,5-bisphosphate <=> 3-Phospho-D-glycerate. D-Ribulose 1,5-bisphosphate + CO2 + H2O <=> 2 3-Phospho-D-glycerate (R00024, EC 4.1.1.39). Catalysed by ribulose-bisphosphate carboxylase large chain: MW290_06795; ribulose-bisphosphate carboxylase small chain: MW290_06790.
(2) 3-Phospho-D-glycerate <=> 3-Phospho-D-glyceroyl phosphate. ATP + 3-Phospho-D-glycerate <=> ADP + 3-Phospho-D-glyceroyl phosphate (R01512, EC 2.7.2.3). Catalysed by phosphoglycerate kinase: MW290_30325.
(3) 3-Phospho-D-glyceroyl phosphate <=> D-Glyceraldehyde 3-phosphate. D-Glyceraldehyde 3-phosphate + Orthophosphate + NAD+ <=> 3-Phospho-D-glyceroyl phosphate + NADH + H+ (R01061, EC 1.2.1.12). Catalysed by glyceraldehyde 3-phosphate dehydrogenase (phosphorylating): gap (MW290_15765).
(4) D-Glyceraldehyde 3-phosphate <=> Glycerone phosphate (R01015, EC 5.3.1.1). Catalysed by triosephosphate isomerase (TIM): tpiA (MW290_09840).
(5) D-Glyceraldehyde 3-phosphate + Glycerone phosphate <=> D-Fructose 1,6-bisphosphate. D-Fructose 1,6-bisphosphate <=> Glycerone phosphate + D-Glyceraldehyde 3-phosphate (R01068, EC 4.1.2.13). Catalysed by fructose-bisphosphate aldolase, class II: fba (MW290_06750), fba (MW290_30305).
(6) D-Fructose 1,6-bisphosphate <=> D-Fructose 6-phosphate. D-Fructose 1,6-bisphosphate + H2O <=> D-Fructose 6-phosphate + Orthophosphate (R00762, EC 3.1.3.11). Catalysed by fructose-1,6-bisphosphatase I / sedoheptulose-1,7-bisphosphatase: MW290_06765; fructose-1,6-bisphosphatase I: MW290_20040.
(7) D-Fructose 6-phosphate + D-Glyceraldehyde 3-phosphate <=> D-Erythrose 4-phosphate + D-Xylulose 5-phosphate (R01067, EC 2.2.1.1). Catalysed by transketolase: MW290_02930, MW290_02935, tkt (MW290_06755), tkt (MW290_15760), MW290_23750, MW290_23755, MW290_27300, MW290_27305.
(8) D-Erythrose 4-phosphate + Glycerone phosphate <=> Sedoheptulose 1,7-bisphosphate. Sedoheptulose 1,7-bisphosphate <=> Glycerone phosphate + D-Erythrose 4-phosphate (R01829, EC 4.1.2.13). Catalysed by fructose-bisphosphate aldolase, class II: fba.
(9) From the product of step 7: D-Erythrose 4-phosphate + D-Fructose 6-phosphate <=> Sedoheptulose 7-phosphate + D-Glyceraldehyde 3-phosphate. Sedoheptulose 7-phosphate + D-Glyceraldehyde 3-phosphate <=> D-Erythrose 4-phosphate + D-Fructose 6-phosphate (R08575, EC 2.2.1.2). Catalysed by transaldolase: tal (MW290_16915).
(10) From the product of step 8: Sedoheptulose 1,7-bisphosphate <=> Sedoheptulose 7-phosphate. Sedoheptulose 1,7-bisphosphate + H2O <=> Sedoheptulose 7-phosphate + Orthophosphate (R01845, EC 3.1.3.11, 3.1.3.37). Catalysed by fructose-1,6-bisphosphatase I / sedoheptulose-1,7-bisphosphatase: MW290_06765.
(11) Sedoheptulose 7-phosphate + D-Glyceraldehyde 3-phosphate <=> D-Ribose 5-phosphate + D-Xylulose 5-phosphate (R01641, EC 2.2.1.1). Catalysed by transketolase: MW290_02930, MW290_02935, tkt, MW290_23750, MW290_23755, MW290_27300, MW290_27305.
(12) D-Ribose 5-phosphate <=> D-Ribulose 5-phosphate (R01056, EC 5.3.1.6). Catalysed by ribose 5-phosphate isomerase A: rpiA (MW290_01995).
(13) From the product of step 11: D-Xylulose 5-phosphate <=> D-Ribulose 5-phosphate. D-Ribulose 5-phosphate <=> D-Xylulose 5-phosphate (R01529, EC 5.1.3.1). Catalysed by ribulose-phosphate 3-epimerase: rpe (MW290_06775), rpe (MW290_30790).
(14) D-Ribulose 5-phosphate <=> D-Ribulose 1,5-bisphosphate. ATP + D-Ribulose 5-phosphate <=> ADP + D-Ribulose 1,5-bisphosphate (R01523, EC 2.7.1.19). Catalysed by phosphoribulokinase: MW290_06760.

## Tetrahydrofolate biosynthesis, GTP => THF (module M00126, complete in this genome)
(1) GTP <=> Formamidopyrimidine nucleoside triphosphate. GTP + H2O <=> Formamidopyrimidine nucleoside triphosphate (R00428, EC 3.5.4.16). Catalysed by GTP cyclohydrolase IA: MW290_15880.
(2) Formamidopyrimidine nucleoside triphosphate <=> 2,5-Diaminopyrimidine nucleoside triphosphate. Formamidopyrimidine nucleoside triphosphate + H2O <=> 2,5-Diaminopyrimidine nucleoside triphosphate + Formate (R05046, EC 3.5.4.16). Catalysed by GTP cyclohydrolase IA: MW290_15880.
(3) 2,5-Diaminopyrimidine nucleoside triphosphate <=> 2,5-Diamino-6-(5'-triphosphoryl-3',4'-trihydroxy-2'-oxopentyl)-amino-4-oxopyrimidine (R05048, EC 3.5.4.16). Catalysed by GTP cyclohydrolase IA: MW290_15880.
(4) 2,5-Diamino-6-(5'-triphosphoryl-3',4'-trihydroxy-2'-oxopentyl)-amino-4-oxopyrimidine <=> 7,8-Dihydroneopterin 3'-triphosphate. 7,8-Dihydroneopterin 3'-triphosphate + H2O <=> 2,5-Diamino-6-(5'-triphosphoryl-3',4'-trihydroxy-2'-oxopentyl)-amino-4-oxopyrimidine (R04639, EC 3.5.4.16). Catalysed by GTP cyclohydrolase IA: MW290_15880.
(5) 7,8-Dihydroneopterin 3'-triphosphate <=> Dihydroneopterin phosphate. 7,8-Dihydroneopterin 3'-triphosphate + H2O <=> Dihydroneopterin phosphate + Diphosphate (R04638, EC 3.6.1.67). Catalysed by dihydroneopterin triphosphate diphosphatase: nudB (MW290_28445).
(6) Dihydroneopterin phosphate <=> 7,8-Dihydroneopterin. Reaction R04621. No gene is listed for this step.
* Alternative to steps 5-6: 7,8-Dihydroneopterin 3'-triphosphate <=> 7,8-Dihydroneopterin. 7,8-Dihydroneopterin 3'-triphosphate + 3 H2O <=> 7,8-Dihydroneopterin + 3 Orthophosphate (R04620, EC 3.1.3.1). Catalysed by alkaline phosphatase D: MW290_13905, MW290_16235.
(7) 7,8-Dihydroneopterin <=> 6-(Hydroxymethyl)-7,8-dihydropterin. 7,8-Dihydroneopterin <=> Glycolaldehyde + 6-(Hydroxymethyl)-7,8-dihydropterin (R03504, EC 4.1.2.25). Catalysed by 7,8-dihydroneopterin aldolase/epimerase/oxygenase: MW290_07965, MW290_30225.
(8) 6-(Hydroxymethyl)-7,8-dihydropterin <=> 6-Hydroxymethyl-7,8-dihydropterin diphosphate. ATP + 6-(Hydroxymethyl)-7,8-dihydropterin <=> AMP + 6-Hydroxymethyl-7,8-dihydropterin diphosphate (R03503, EC 2.7.6.3). Catalysed by 2-amino-4-hydroxy-6-hydroxymethyldihydropteridine diphosphokinase: folK (MW290_20750).
(9) From the product of step 7: 6-(Hydroxymethyl)-7,8-dihydropterin <=> Dihydropteroate. 6-(Hydroxymethyl)-7,8-dihydropterin + 4-Aminobenzoate <=> Dihydropteroate + H2O (R03066, EC 2.5.1.15). Catalysed by dihydropteroate synthase: folP (MW290_25100).
(10) From the product of step 8: 6-Hydroxymethyl-7,8-dihydropterin diphosphate <=> Dihydropteroate. 6-Hydroxymethyl-7,8-dihydropterin diphosphate + 4-Aminobenzoate <=> Diphosphate + Dihydropteroate (R03067, EC 2.5.1.15). Catalysed by dihydropteroate synthase: folP.
(11) Dihydropteroate <=> Dihydrofolate. ATP + Dihydropteroate + L-Glutamate <=> ADP + Orthophosphate + Dihydrofolate (R02237, EC 6.3.2.12, 6.3.2.17). Catalysed by dihydrofolate synthase / folylpolyglutamate synthase: folC (MW290_18540).
(12) Dihydrofolate <=> Tetrahydrofolate. Tetrahydrofolate + NAD+ <=> Dihydrofolate + NADH + H+ (R00936, EC 1.5.1.3). Catalysed by dihydrofolate reductase: MW290_21980. Alternatively: Tetrahydrofolate + NADP+ <=> Dihydrofolate + NADPH + H+ (R00939, EC 1.5.1.3). Catalysed by dihydrofolate reductase: MW290_21980.

## Citrate cycle (TCA cycle, Krebs cycle) (module M00009, complete in this genome)
(1) Acetyl-CoA + Oxaloacetate <=> Citrate. Citrate + CoA <=> Acetyl-CoA + H2O + Oxaloacetate (R00351, EC 2.3.3.1). Catalysed by citrate synthase: MW290_00360, gltA (MW290_18475).
(2) Citrate <=> Isocitrate. Citrate <=> cis-Aconitate + H2O (R01325, EC 4.2.1.3). Catalysed by aconitate hydratase 2 / 2-methylisocitrate dehydratase: acnB (MW290_18410); aconitate hydratase A / 2-methylisocitrate dehydratase: acnA (MW290_18385). Then: Isocitrate <=> cis-Aconitate + H2O (R01900, EC 4.2.1.3). Catalysed by aconitate hydratase 2 / 2-methylisocitrate dehydratase: acnB; aconitate hydratase A / 2-methylisocitrate dehydratase: acnA. Alternatively: Citrate <=> Isocitrate (R01324, EC 4.2.1.3). Catalysed by aconitate hydratase 2 / 2-methylisocitrate dehydratase: acnB; aconitate hydratase A / 2-methylisocitrate dehydratase: acnA.
(3) Isocitrate <=> 2-Oxoglutarate. Isocitrate + NADP+ <=> Oxalosuccinate + NADPH + H+ (R01899, EC 1.1.1.42). Catalysed by isocitrate dehydrogenase: icd (MW290_19110). Then: Oxalosuccinate <=> 2-Oxoglutarate + CO2 (R00268, EC 1.1.1.42). Catalysed by isocitrate dehydrogenase: icd. Alternatively: Isocitrate + NADP+ <=> 2-Oxoglutarate + CO2 + NADPH + H+ (R00267, EC 1.1.1.42). Catalysed by isocitrate dehydrogenase: icd. Alternatively: Isocitrate + NAD+ <=> 2-Oxoglutarate + CO2 + NADH + H+ (R00709, EC 1.1.1.41). Catalysed by isocitrate dehydrogenase (NAD+): MW290_02245.
(4) 2-Oxoglutarate + Enzyme N6-(lipoyl)lysine => [Dihydrolipoyllysine-residue succinyltransferase] S-succinyldihydrolipoyllysine. 2-Oxoglutarate + Thiamin diphosphate <=> 3-Carboxy-1-hydroxypropyl-ThPP + CO2 (R00621, EC 1.2.4.2). Catalysed by 2-oxoglutarate dehydrogenase E1 component: MW290_06605, MW290_24365. Then: 3-Carboxy-1-hydroxypropyl-ThPP + Enzyme N6-(lipoyl)lysine <=> [Dihydrolipoyllysine-residue succinyltransferase] S-succinyldihydrolipoyllysine + Thiamin diphosphate (R03316, EC 1.2.4.2). Catalysed by 2-oxoglutarate dehydrogenase E1 component: MW290_06605, MW290_24365. Alternatively: 2-Oxoglutarate + Enzyme N6-(lipoyl)lysine <=> [Dihydrolipoyllysine-residue succinyltransferase] S-succinyldihydrolipoyllysine + CO2 (R01700, EC 1.2.4.2). Catalysed by 2-oxoglutarate dehydrogenase E1 component: MW290_06605, MW290_24365.
(5) [Dihydrolipoyllysine-residue succinyltransferase] S-succinyldihydrolipoyllysine => Succinyl-CoA + Enzyme N6-(dihydrolipoyl)lysine. Succinyl-CoA + Enzyme N6-(dihydrolipoyl)lysine <=> CoA + [Dihydrolipoyllysine-residue succinyltransferase] S-succinyldihydrolipoyllysine (R02570, EC 2.3.1.61). Catalysed by 2-oxoglutarate dehydrogenase E2 component (dihydrolipoamide succinyltransferase): odhB (MW290_24360).
(6) Enzyme N6-(dihydrolipoyl)lysine <=> Enzyme N6-(lipoyl)lysine. Enzyme N6-(dihydrolipoyl)lysine + NAD+ <=> Enzyme N6-(lipoyl)lysine + NADH + H+ (R07618, EC 1.8.1.4). Catalysed by dihydrolipoyl dehydrogenase: lpdA (MW290_04410), lpdA (MW290_19525), lpdA (MW290_24355).
(7) Succinyl-CoA <=> Succinate. ATP + Succinate + CoA <=> ADP + Orthophosphate + Succinyl-CoA (R00405, EC 6.2.1.5). Catalysed by succinyl-CoA synthetase alpha subunit: sucD (MW290_15290); succinyl-CoA synthetase beta subunit: sucC (MW290_15295).
(8) Succinate <=> Fumarate. Quinone + Succinate <=> Hydroquinone + Fumarate (R02164, EC 1.3.5.1). Catalysed by succinate dehydrogenase flavoprotein subunit: sdhA (MW290_18460); succinate dehydrogenase iron-sulfur subunit: MW290_18465; succinate dehydrogenase cytochrome b subunit: sdhC (MW290_18450); succinate dehydrogenase membrane anchor subunit: sdhD (MW290_18455).
(9) Fumarate <=> (S)-Malate. (S)-Malate <=> Fumarate + H2O (R01082, EC 4.2.1.2). Catalysed by fumarate hydratase, class I: MW290_26425; fumarate hydratase, class II: MW290_29505.
(10) (S)-Malate <=> Oxaloacetate. (S)-Malate + NAD+ <=> Oxaloacetate + NADH + H+ (R00342, EC 1.1.1.37). Catalysed by malate dehydrogenase: MW290_18440.

## De novo purine biosynthesis, PRPP + glutamine => IMP (module M00048, complete in this genome)
(1) 5-Phospho-alpha-D-ribose 1-diphosphate + L-Glutamine <=> 5-Phosphoribosylamine. 5-Phosphoribosylamine + Diphosphate + L-Glutamate <=> L-Glutamine + 5-Phospho-alpha-D-ribose 1-diphosphate + H2O (R01072, EC 2.4.2.14). Catalysed by amidophosphoribosyltransferase: purF (MW290_18555).
(2) 5-Phosphoribosylamine <=> 5'-Phosphoribosylglycinamide. ATP + 5-Phosphoribosylamine + Glycine <=> ADP + Orthophosphate + 5'-Phosphoribosylglycinamide (R04144, EC 6.3.4.13). Catalysed by phosphoribosylamine---glycine ligase: purD (MW290_18220).
(3) 5'-Phosphoribosylglycinamide <=> 5'-Phosphoribosyl-N-formylglycinamide. 10-Formyltetrahydrofolate + 5'-Phosphoribosylglycinamide <=> Tetrahydrofolate + 5'-Phosphoribosyl-N-formylglycinamide (R04325, EC 2.1.2.2). Catalysed by phosphoribosylglycinamide formyltransferase 1: purN (MW290_06025). Alternatively: Formate + ATP + 5'-Phosphoribosylglycinamide <=> ADP + Orthophosphate + 5'-Phosphoribosyl-N-formylglycinamide (R06974, EC 6.3.1.21). Catalysed by phosphoribosylglycinamide formyltransferase 2: purT (MW290_16055).
(4) 5'-Phosphoribosyl-N-formylglycinamide <=> 2-(Formamido)-N1-(5'-phosphoribosyl)acetamidine. ATP + 5'-Phosphoribosyl-N-formylglycinamide + L-Glutamine + H2O <=> ADP + Orthophosphate + 2-(Formamido)-N1-(5'-phosphoribosyl)acetamidine + L-Glutamate (R04463, EC 6.3.5.3). Catalysed by phosphoribosylformylglycinamidine synthase: purL (MW290_19625).
(5) 2-(Formamido)-N1-(5'-phosphoribosyl)acetamidine <=> Aminoimidazole ribotide. ATP + 2-(Formamido)-N1-(5'-phosphoribosyl)acetamidine <=> ADP + Orthophosphate + Aminoimidazole ribotide (R04208, EC 6.3.3.1). Catalysed by phosphoribosylformylglycinamidine cyclo-ligase: MW290_25025.
(6) Aminoimidazole ribotide <=> 5-Carboxyamino-1-(5-phospho-D-ribosyl)imidazole. ATP + Aminoimidazole ribotide + HCO3- <=> ADP + Orthophosphate + 5-Carboxyamino-1-(5-phospho-D-ribosyl)imidazole (R07404, EC 6.3.4.18). Catalysed by 5-(carboxyamino)imidazole ribonucleotide synthase: MW290_30280.
(7) 5-Carboxyamino-1-(5-phospho-D-ribosyl)imidazole <=> 1-(5-Phospho-D-ribosyl)-5-amino-4-imidazolecarboxylate (R07405, EC 5.4.99.18). Catalysed by 5-(carboxyamino)imidazole ribonucleotide mutase: purE (MW290_30285).
(8) 1-(5-Phospho-D-ribosyl)-5-amino-4-imidazolecarboxylate <=> 1-(5'-Phosphoribosyl)-5-amino-4-(N-succinocarboxamide)-imidazole. ATP + 1-(5-Phospho-D-ribosyl)-5-amino-4-imidazolecarboxylate + L-Aspartate <=> ADP + Orthophosphate + 1-(5'-Phosphoribosyl)-5-amino-4-(N-succinocarboxamide)-imidazole (R04591, EC 6.3.2.6). Catalysed by phosphoribosylaminoimidazole-succinocarboxamide synthase: MW290_30300.
(9) 1-(5'-Phosphoribosyl)-5-amino-4-(N-succinocarboxamide)-imidazole <=> 1-(5'-Phosphoribosyl)-5-amino-4-imidazolecarboxamide. 1-(5'-Phosphoribosyl)-5-amino-4-(N-succinocarboxamide)-imidazole <=> Fumarate + 1-(5'-Phosphoribosyl)-5-amino-4-imidazolecarboxamide (R04559, EC 4.3.2.2). Catalysed by adenylosuccinate lyase: purB (MW290_15470).
(10) 1-(5'-Phosphoribosyl)-5-amino-4-imidazolecarboxamide <=> 1-(5'-Phosphoribosyl)-5-formamido-4-imidazolecarboxamide. 10-Formyltetrahydrofolate + 1-(5'-Phosphoribosyl)-5-amino-4-imidazolecarboxamide <=> Tetrahydrofolate + 1-(5'-Phosphoribosyl)-5-formamido-4-imidazolecarboxamide (R04560, EC 2.1.2.3). Catalysed by phosphoribosylaminoimidazolecarboxamide formyltransferase / IMP cyclohydrolase: purH (MW290_28835).
(11) 1-(5'-Phosphoribosyl)-5-formamido-4-imidazolecarboxamide <=> IMP. IMP + H2O <=> 1-(5'-Phosphoribosyl)-5-formamido-4-imidazolecarboxamide (R01127, EC 3.5.4.10). Catalysed by phosphoribosylaminoimidazolecarboxamide formyltransferase / IMP cyclohydrolase: purH.

## Valine/isoleucine biosynthesis, pyruvate => valine / 2-oxobutanoate => isoleucine (module M00019, complete in this genome)
(1) Pyruvate <=> (S)-2-Acetolactate. (S)-2-Acetolactate + CO2 <=> 2 Pyruvate (R00226, EC 2.2.1.6). Catalysed by acetolactate synthase I/II/III large subunit: MW290_24830, MW290_25780, MW290_29085; acetolactate synthase I/III small subunit: ilvN (MW290_25775).
(2) (S)-2-Acetolactate <=> 3-Hydroxy-3-methyl-2-oxobutanoic acid (R05071, EC 1.1.1.86). Catalysed by ketol-acid reductoisomerase: ilvC (MW290_25770).
(3) 3-Hydroxy-3-methyl-2-oxobutanoic acid => (R)-2,3-Dihydroxy-3-methylbutanoate. (R)-2,3-Dihydroxy-3-methylbutanoate + NADP+ <=> 3-Hydroxy-3-methyl-2-oxobutanoic acid + NADPH + H+ (R04440, EC 1.1.1.86). Catalysed by ketol-acid reductoisomerase: ilvC.
